One subsystem of Pseudomonas_aeruginosa_F34365_SEED_model (liaochen1988/Source_code_for_Pseudomonas_Metabolomics_Paper), a genome-scale metabolic model of Pseudomonas aeruginosa: 4 reactions and 6 genes.
The model file names no subsystems; reactions are grouped by the subsystem or pathway that their identifiers have in BiGG, VMH, KEGG or MetaCyc, so a group may be only a fragment of its pathway.

1. AMP sulfite acceptor oxidoreductase adenosine 5 phosphosulfate forming, EC 1.8.99.2
   APS + FADH2 => FAD + AMP + 2 H+ + Sulfite  (cytosol_0)
   Genes: fig|287.6616.peg.2873 and fig|287.6616.peg.2872

2. thiosulfate:cyanide sulfurtranserase, EC 2.8.1.1
   HCN + H2S2O3 <=> H+ + Sulfite + Thiocyanate  (cytosol_0)
   Genes: fig|287.6616.peg.623

3. hydrogen-sulfide:NADP+ oxidoreductase, EC 1.8.1.2, 1.8.2.2
   3 H2O + 3 NADP + H2S <=> 3 NADPH + 3 H+ + Sulfite  (cytosol_0)
   Genes: (fig|287.6616.peg.833 or fig|287.6616.peg.3379) and unknown gene

4. adenosine 3 5 bisphosphate sulfite oxidized thioredoxin oxidoreductase 3 phosphoadenosine 5 phosphosulfate forming, EC 1.8.4.8
   3-phosphoadenylylsulfate + trdrd => Adenosine 3-5-bisphosphate + H+ + Sulfite + trdox  (cytosol_0)
   Genes: unknown gene and fig|287.6616.peg.3469

Genes: fig|287.6616.peg.2873, fig|287.6616.peg.2872, fig|287.6616.peg.623, fig|287.6616.peg.3469, fig|287.6616.peg.833, fig|287.6616.peg.3379

Subsystem: Sulfur metabolism